# Metabolic pathways - Candidatus Velamenicoccus archaeovorus (part 3 of 4)
KEGG pathway vai01100
Organism: Candidatus Velamenicoccus archaeovorus (Prokaryotes > Bacteria > Omnitrophota > Velamenicoccus)
Derived from the reference map by orthology, which does not show that the pathway is active here.
Only part of this genome's gene assignments is listed here.

Thiamine biosynthesis, archaea, AIR (+ NAD+) => TMP/TPP (module M00896, partly present):
4. 4-Amino-2-methyl-5-(phosphooxymethyl)pyrimidine <=> 4-Amino-5-hydroxymethyl-2-methylpyrimidine diphosphate. Reaction R04509.
5. 4-Amino-5-hydroxymethyl-2-methylpyrimidine diphosphate + 2-(2-Carboxy-4-methylthiazol-5-yl)ethyl phosphate <=> Thiamin monophosphate. 4-Amino-5-hydroxymethyl-2-methylpyrimidine diphosphate + 2-(2-Carboxy-4-methylthiazol-5-yl)ethyl phosphate <=> Thiamin monophosphate + Diphosphate + CO2 (R10712, EC 2.5.1.3). Catalysed by thiamine-phosphate pyrophosphorylase: BU251_03765.
6. Thiamin monophosphate <=> Thiamin diphosphate. ATP + Thiamin monophosphate <=> ADP + Thiamin diphosphate (R00617, EC 2.7.4.16). Catalysed by thiamine-monophosphate kinase: BU251_06095.

C10-C20 isoprenoid biosynthesis, bacteria (module M00364, partly present):
1. Dimethylallyl diphosphate + Isopentenyl diphosphate <=> Geranyl diphosphate. Dimethylallyl diphosphate + Isopentenyl diphosphate <=> Diphosphate + Geranyl diphosphate (R01658, EC 2.5.1.1). Catalysed by geranylgeranyl diphosphate synthase, type I: BU251_01585.
2. Geranyl diphosphate + Isopentenyl diphosphate <=> trans,trans-Farnesyl diphosphate. Geranyl diphosphate + Isopentenyl diphosphate <=> Diphosphate + trans,trans-Farnesyl diphosphate (R02003, EC 2.5.1.10). Catalysed by geranylgeranyl diphosphate synthase, type I: BU251_01585.
3. trans,trans-Farnesyl diphosphate + Isopentenyl diphosphate <=> Geranylgeranyl diphosphate. trans,trans-Farnesyl diphosphate + Isopentenyl diphosphate <=> Diphosphate + Geranylgeranyl diphosphate (R02061, EC 2.5.1.29). Catalysed by geranylgeranyl diphosphate synthase, type I: BU251_01585.

Isoleucine biosynthesis, pyruvate => 2-oxobutanoate (module M00535, partly present):
1. Pyruvate <=> (R)-2-Methylmalate. Reaction R07399.
2. (R)-2-Methylmalate <=> 2-Methylmaleate. (R)-2-Methylmalate <=> 2-Methylmaleate + H2O (R03896, EC 4.2.1.35). Catalysed by 3-isopropylmalate/(R)-2-methylmalate dehydratase large subunit: BU251_03240, BU251_05390; 3-isopropylmalate/(R)-2-methylmalate dehydratase small subunit: BU251_03250, leuD.
3. 2-Methylmaleate <=> D-erythro-3-Methylmalate. 2-Methylmaleate + H2O <=> D-erythro-3-Methylmalate (R03898, EC 4.2.1.35). Catalysed by 3-isopropylmalate/(R)-2-methylmalate dehydratase large subunit: BU251_03240, BU251_05390; 3-isopropylmalate/(R)-2-methylmalate dehydratase small subunit: BU251_03250, leuD.
4. D-erythro-3-Methylmalate <=> 2-Oxobutanoate. 2-Oxobutanoate + CO2 + NADH + H+ <=> D-erythro-3-Methylmalate + NAD+ (R00994, EC 1.1.1.85). Catalysed by 3-isopropylmalate dehydrogenase: BU251_05380.

dTDP-L-Rha biosynthesis, Glc-1P => dTDP-L-Rha (module M00793, partly present):
1. D-Glucose 1-phosphate <=> dTDP-glucose. dTTP + D-Glucose 1-phosphate <=> Diphosphate + dTDP-glucose (R02328, EC 2.7.7.24). Catalysed by glucose-1-phosphate thymidylyltransferase: BU251_00885.
2. dTDP-glucose <=> dTDP-4-oxo-6-deoxy-D-glucose. dTDP-glucose <=> dTDP-4-oxo-6-deoxy-D-glucose + H2O (R06513, EC 4.2.1.46). Catalysed by dTDP-glucose 4,6-dehydratase: BU251_02995.
3. dTDP-4-oxo-6-deoxy-D-glucose <=> dTDP-4-dehydro-beta-L-rhamnose (R06514, EC 5.1.3.13). Catalysed by dTDP-4-dehydrorhamnose 3,5-epimerase: BU251_02240.
4. dTDP-4-dehydro-beta-L-rhamnose <=> dTDP-L-rhamnose. Reaction R02777.

GDP-DDmanHep biosynthesis, sedoheptulose-7P => GDP-DDmanHep (module M01028, partly present):
1. Sedoheptulose 7-phosphate <=> D-glycero-alpha-D-manno-Heptose 7-phosphate (R09769, EC 5.3.1.28). Catalysed by D-sedoheptulose 7-phosphate isomerase: BU251_03780.
2. D-glycero-alpha-D-manno-Heptose 7-phosphate <=> D-glycero-alpha-D-manno-Heptose 1,7-bisphosphate. D-glycero-alpha-D-manno-Heptose 7-phosphate + ATP <=> D-glycero-alpha-D-manno-Heptose 1,7-bisphosphate + ADP (R09770, EC 2.7.1.168). Catalysed by D-glycero-alpha-D-manno-heptose-7-phosphate kinase: BU251_02245.
3. D-glycero-alpha-D-manno-Heptose 1,7-bisphosphate <=> D-glycero-alpha-D-manno-Heptose 1-phosphate. D-glycero-alpha-D-manno-Heptose 1,7-bisphosphate + H2O <=> D-glycero-alpha-D-manno-Heptose 1-phosphate + Orthophosphate (R09771, EC 3.1.3.83). Catalysed by D-glycero-D-manno-heptose 1,7-bisphosphate phosphatase: BU251_04275.
4. D-glycero-alpha-D-manno-Heptose 1-phosphate <=> GDP-D-glycero-alpha-D-manno-heptose. Reaction R09772.

UDP-GalNAcA biosynthesis, UDP-GlcNAc => UDP-GalNAcA (module M01036, partly present):
1. UDP-N-acetyl-alpha-D-glucosamine <=> UDP-N-acetyl-2-amino-2-deoxy-D-glucuronate. UDP-N-acetyl-alpha-D-glucosamine + 2 NAD+ + H2O <=> UDP-N-acetyl-2-amino-2-deoxy-D-glucuronate + 2 NADH + 2 H+ (R00421, EC 1.1.1.136). Catalysed by UDP-N-acetyl-D-glucosamine dehydrogenase: BU251_00395.
2. UDP-N-acetyl-2-amino-2-deoxy-D-glucuronate <=> UDP-N-acetyl-D-galactosaminuronic acid (R08706, EC 5.1.3.45). Catalysed by UDP-N-acetylglucosamine/UDP-N-acetyl-alpha-D-glucosaminouronate 4-epimerase: BU251_00400.
3. From the substrate of step 1: UDP-N-acetyl-alpha-D-glucosamine <=> UDP-N-acetyl-D-galactosamine (R00418, EC 5.1.3.7). Catalysed by UDP-N-acetylglucosamine/UDP-N-acetyl-alpha-D-glucosaminouronate 4-epimerase: BU251_00400.
4. UDP-N-acetyl-D-galactosamine <=> UDP-N-acetyl-D-galactosaminuronic acid. Reaction R06894.

GDP-D-Rha4N biosynthesis, Fru-6P => GDP-D-Rha4N (module M01006, partly present):
1. D-Fructose 6-phosphate <=> D-Mannose 6-phosphate. D-Mannose 6-phosphate <=> D-Fructose 6-phosphate (R00772, EC 5.3.1.8). Catalysed by mannose-1-phosphate guanylyltransferase / mannose-6-phosphate isomerase: BU251_04425.
2. D-Mannose 6-phosphate <=> D-Mannose 1-phosphate. Reaction R01818.
3. D-Mannose 1-phosphate <=> GDP-mannose. GTP + D-Mannose 1-phosphate <=> Diphosphate + GDP-mannose (R00885, EC 2.7.7.13). Catalysed by mannose-1-phosphate guanylyltransferase: BU251_04270; mannose-1-phosphate guanylyltransferase / mannose-6-phosphate isomerase: BU251_04425.
4. GDP-mannose <=> GDP-4-dehydro-6-deoxy-D-mannose. Reaction R00888 (BU251_04420), as in step 1 of module M01018.
5. GDP-4-dehydro-6-deoxy-D-mannose <=> GDP-4-amino-4,6-dideoxy-alpha-D-mannose. Reaction R10460.

Methionine degradation (module M00035, partly present):
1. L-Methionine <=> S-Adenosyl-L-methionine. Orthophosphate + Diphosphate + S-Adenosyl-L-methionine <=> ATP + L-Methionine + H2O (R00177, EC 2.5.1.6). Catalysed by S-adenosylmethionine synthetase: BU251_00890.
2. S-Adenosyl-L-methionine <=> S-Adenosyl-L-homocysteine. Reaction R04858.
3. S-Adenosyl-L-homocysteine <=> L-Homocysteine. S-Adenosyl-L-homocysteine + H2O <=> Adenosine + L-Homocysteine (R00192, EC 3.13.2.1). Catalysed by adenosylhomocysteinase: BU251_00895.
4. L-Serine + L-Homocysteine <=> L-Cystathionine. Reaction R01290.

Guanine ribonucleotide degradation, GMP => Urate (module M00959, partly present):
1. GMP <=> Guanosine. GMP + H2O <=> Guanosine + Orthophosphate (R01227, EC 3.1.3.5). Catalysed by 5'-nucleotidase / UDP-sugar diphosphatase: BU251_01100.
2. Guanosine <=> Guanine. Guanosine + Orthophosphate <=> Guanine + alpha-D-Ribose 1-phosphate (R02147, EC 2.4.2.1). Catalysed by purine-nucleoside/S-methyl-5'-thioadenosine phosphorylase / adenosine deaminase: BU251_00485.
3. Guanine <=> Xanthine. Reaction R01676.
4. Xanthine <=> Urate. Reaction R02103 or R02107.

Further reactions:
- Acetoacetyl-[acp] <=> (3R)-3-Hydroxybutanoyl-[acyl-carrier protein]. (3R)-3-Hydroxybutanoyl-[acyl-carrier protein] + NADP+ <=> Acetoacetyl-[acp] + NADPH + H+ (R04533, EC 1.1.1.100). Catalysed by 3-oxoacyl-[acyl-carrier protein] reductase: BU251_03290, BU251_05405.
- (3R)-3-Hydroxybutanoyl-[acyl-carrier protein] <=> But-2-enoyl-[acyl-carrier protein]. (3R)-3-Hydroxybutanoyl-[acyl-carrier protein] <=> But-2-enoyl-[acyl-carrier protein] + H2O (R04428, EC 4.2.1.59). Catalysed by 3-hydroxyacyl-[acyl-carrier-protein] dehydratase: BU251_03300; UDP-3-O-[3-hydroxymyristoyl] N-acetylglucosamine deacetylase / 3-hydroxyacyl-[acyl-carrier-protein] dehydratase: BU251_00680.
- Butyryl-[acp] + Malonyl-[acyl-carrier protein] <=> 3-Oxohexanoyl-[acp]. Butyryl-[acp] + Malonyl-[acyl-carrier protein] <=> 3-Oxohexanoyl-[acp] + CO2 + Acyl-carrier protein (R04952, EC 2.3.1.179). Catalysed by 3-oxoacyl-[acyl-carrier-protein] synthase II: BU251_03285, BU251_03305, BU251_05395, BU251_07880.
- 3-Oxohexanoyl-[acp] <=> (3R)-3-Hydroxyhexanoyl-[acyl-carrier protein]. (3R)-3-Hydroxyhexanoyl-[acyl-carrier protein] + NADP+ <=> 3-Oxohexanoyl-[acp] + NADPH + H+ (R04953, EC 1.1.1.100). Catalysed by 3-oxoacyl-[acyl-carrier protein] reductase: BU251_03290, BU251_05405.
- (3R)-3-Hydroxyhexanoyl-[acyl-carrier protein] <=> trans-Hex-2-enoyl-[acp]. (3R)-3-Hydroxyhexanoyl-[acyl-carrier protein] <=> trans-Hex-2-enoyl-[acp] + H2O (R04954, EC 4.2.1.59). Catalysed by 3-hydroxyacyl-[acyl-carrier-protein] dehydratase: BU251_03300; UDP-3-O-[3-hydroxymyristoyl] N-acetylglucosamine deacetylase / 3-hydroxyacyl-[acyl-carrier-protein] dehydratase: BU251_00680.
- Hexanoyl-[acp] + Malonyl-[acyl-carrier protein] <=> 3-Oxooctanoyl-[acp]. Hexanoyl-[acp] + Malonyl-[acyl-carrier protein] <=> 3-Oxooctanoyl-[acp] + CO2 + Acyl-carrier protein (R04957, EC 2.3.1.179). Catalysed by 3-oxoacyl-[acyl-carrier-protein] synthase II: BU251_03285, BU251_03305, BU251_05395, BU251_07880.
- 3-Oxooctanoyl-[acp] <=> (3R)-3-Hydroxyoctanoyl-[acyl-carrier protein]. (3R)-3-Hydroxyoctanoyl-[acyl-carrier protein] + NADP+ <=> 3-Oxooctanoyl-[acp] + NADPH + H+ (R04536, EC 1.1.1.100). Catalysed by 3-oxoacyl-[acyl-carrier protein] reductase: BU251_03290, BU251_05405.
- (3R)-3-Hydroxyoctanoyl-[acyl-carrier protein] <=> trans-Oct-2-enoyl-[acp]. (3R)-3-Hydroxyoctanoyl-[acyl-carrier protein] <=> trans-Oct-2-enoyl-[acp] + H2O (R04537, EC 4.2.1.59). Catalysed by 3-hydroxyacyl-[acyl-carrier-protein] dehydratase: BU251_03300; UDP-3-O-[3-hydroxymyristoyl] N-acetylglucosamine deacetylase / 3-hydroxyacyl-[acyl-carrier-protein] dehydratase: BU251_00680.
- Octanoyl-[acp] + Malonyl-[acyl-carrier protein] <=> 3-Oxodecanoyl-[acp]. Octanoyl-[acp] + Malonyl-[acyl-carrier protein] <=> 3-Oxodecanoyl-[acp] + CO2 + Acyl-carrier protein (R04960, EC 2.3.1.179). Catalysed by 3-oxoacyl-[acyl-carrier-protein] synthase II: BU251_03285, BU251_03305, BU251_05395, BU251_07880.
- 3-Oxodecanoyl-[acp] <=> (3R)-3-Hydroxydecanoyl-[acyl-carrier protein]. (3R)-3-Hydroxydecanoyl-[acyl-carrier protein] + NADP+ <=> 3-Oxodecanoyl-[acp] + NADPH (R04534, EC 1.1.1.100). Catalysed by 3-oxoacyl-[acyl-carrier protein] reductase: BU251_03290, BU251_05405.
- (3R)-3-Hydroxydecanoyl-[acyl-carrier protein] <=> trans-Dec-2-enoyl-[acp]. (3R)-3-Hydroxydecanoyl-[acyl-carrier protein] <=> trans-Dec-2-enoyl-[acp] + H2O (R04535, EC 4.2.1.59). Catalysed by 3-hydroxyacyl-[acyl-carrier-protein] dehydratase: BU251_03300; UDP-3-O-[3-hydroxymyristoyl] N-acetylglucosamine deacetylase / 3-hydroxyacyl-[acyl-carrier-protein] dehydratase: BU251_00680.
- Decanoyl-[acp] + Malonyl-[acyl-carrier protein] <=> 3-Oxododecanoyl-[acp]. Decanoyl-[acp] + Malonyl-[acyl-carrier protein] <=> 3-Oxododecanoyl-[acp] + CO2 + Acyl-carrier protein (R04963, EC 2.3.1.179). Catalysed by 3-oxoacyl-[acyl-carrier-protein] synthase II: BU251_03285, BU251_03305, BU251_05395, BU251_07880.
- 3-Oxododecanoyl-[acp] <=> (3R)-3-Hydroxydodecanoyl-[acyl-carrier protein]. (3R)-3-Hydroxydodecanoyl-[acyl-carrier protein] + NADP+ <=> 3-Oxododecanoyl-[acp] + NADPH + H+ (R04964, EC 1.1.1.100). Catalysed by 3-oxoacyl-[acyl-carrier protein] reductase: BU251_03290, BU251_05405.
- (3R)-3-Hydroxydodecanoyl-[acyl-carrier protein] <=> trans-Dodec-2-enoyl-[acp]. (3R)-3-Hydroxydodecanoyl-[acyl-carrier protein] <=> trans-Dodec-2-enoyl-[acp] + H2O (R04965, EC 4.2.1.59). Catalysed by 3-hydroxyacyl-[acyl-carrier-protein] dehydratase: BU251_03300; UDP-3-O-[3-hydroxymyristoyl] N-acetylglucosamine deacetylase / 3-hydroxyacyl-[acyl-carrier-protein] dehydratase: BU251_00680.
- Dodecanoyl-[acyl-carrier protein] + Malonyl-[acyl-carrier protein] <=> 3-Oxotetradecanoyl-[acp]. Dodecanoyl-[acyl-carrier protein] + Malonyl-[acyl-carrier protein] <=> 3-Oxotetradecanoyl-[acp] + CO2 + Acyl-carrier protein (R04726, EC 2.3.1.179). Catalysed by 3-oxoacyl-[acyl-carrier-protein] synthase II: BU251_03285, BU251_03305, BU251_05395, BU251_07880.
- 3-Oxotetradecanoyl-[acp] <=> (3R)-3-Hydroxytetradecanoyl-[acyl-carrier protein]. (3R)-3-Hydroxytetradecanoyl-[acyl-carrier protein] + NADP+ <=> 3-Oxotetradecanoyl-[acp] + NADPH + H+ (R04566, EC 1.1.1.100). Catalysed by 3-oxoacyl-[acyl-carrier protein] reductase: BU251_03290, BU251_05405.
- (3R)-3-Hydroxytetradecanoyl-[acyl-carrier protein] <=> trans-Tetradec-2-enoyl-[acp]. (3R)-3-Hydroxytetradecanoyl-[acyl-carrier protein] <=> trans-Tetradec-2-enoyl-[acp] + H2O (R04568, EC 4.2.1.59). Catalysed by 3-hydroxyacyl-[acyl-carrier-protein] dehydratase: BU251_03300; UDP-3-O-[3-hydroxymyristoyl] N-acetylglucosamine deacetylase / 3-hydroxyacyl-[acyl-carrier-protein] dehydratase: BU251_00680.
- Tetradecanoyl-[acp] + Malonyl-[acyl-carrier protein] <=> 3-Oxohexadecanoyl-[acp]. Tetradecanoyl-[acp] + Malonyl-[acyl-carrier protein] <=> 3-Oxohexadecanoyl-[acp] + CO2 + Acyl-carrier protein (R04968, EC 2.3.1.179). Catalysed by 3-oxoacyl-[acyl-carrier-protein] synthase II: BU251_03285, BU251_03305, BU251_05395, BU251_07880.
- 3-Oxohexadecanoyl-[acp] <=> (3R)-3-Hydroxypalmitoyl-[acyl-carrier protein]. (3R)-3-Hydroxypalmitoyl-[acyl-carrier protein] + NADP+ <=> 3-Oxohexadecanoyl-[acp] + NADPH + H+ (R04543, EC 1.1.1.100). Catalysed by 3-oxoacyl-[acyl-carrier protein] reductase: BU251_03290, BU251_05405.
- (3R)-3-Hydroxypalmitoyl-[acyl-carrier protein] <=> trans-Hexadec-2-enoyl-[acp]. (3R)-3-Hydroxypalmitoyl-[acyl-carrier protein] <=> trans-Hexadec-2-enoyl-[acp] + H2O (R04544, EC 4.2.1.59). Catalysed by 3-hydroxyacyl-[acyl-carrier-protein] dehydratase: BU251_03300; UDP-3-O-[3-hydroxymyristoyl] N-acetylglucosamine deacetylase / 3-hydroxyacyl-[acyl-carrier-protein] dehydratase: BU251_00680.
- 2-Hydroxymuconate <=> gamma-Oxalocrotonate (R03966, EC 5.3.2.6). Catalysed by 4-oxalocrotonate tautomerase: BU251_06600.
- 2-Hydroxy-5-methyl-cis,cis-muconate <=> 2-Oxo-5-methyl-cis-muconate (R05389, EC 5.3.2.6). Catalysed by 4-oxalocrotonate tautomerase: BU251_06600.
- Pyruvate <=> Phosphoenolpyruvate. ATP + Pyruvate + Orthophosphate <=> AMP + Phosphoenolpyruvate + Diphosphate (R00206, EC 2.7.9.1). Catalysed by pyruvate, orthophosphate dikinase: BU251_04585.
- 2-Oxoglutarate <=> L-Glutamate. L-Glutamate + NADP+ + H2O <=> 2-Oxoglutarate + Ammonia + NADPH + H+ (R00248, EC 1.4.1.13, 1.4.1.4). Catalysed by glutamate dehydrogenase (NADP+): BU251_01730; glutamate synthase (NADPH) small chain: BU251_01725, gltD (BU251_06810).
- D-Erythrose 4-phosphate + Glycerone phosphate <=> Sedoheptulose 1,7-bisphosphate. Sedoheptulose 1,7-bisphosphate <=> Glycerone phosphate + D-Erythrose 4-phosphate (R01829, EC 4.1.2.13). Catalysed by fructose-bisphosphate aldolase, class II: BU251_00910.
- 6-(Hydroxymethyl)-7,8-dihydropterin <=> 6-Hydroxymethyl-7,8-dihydropterin diphosphate. ATP + 6-(Hydroxymethyl)-7,8-dihydropterin <=> AMP + 6-Hydroxymethyl-7,8-dihydropterin diphosphate (R03503, EC 2.7.6.3). Catalysed by 2-amino-4-hydroxy-6-hydroxymethyldihydropteridine diphosphokinase: BU251_05285.
- 6-(Hydroxymethyl)-7,8-dihydropterin <=> Dihydropteroate. 6-(Hydroxymethyl)-7,8-dihydropterin + 4-Aminobenzoate <=> Dihydropteroate + H2O (R03066, EC 2.5.1.15). Catalysed by dihydropteroate synthase: BU251_04900.
- 6-Hydroxymethyl-7,8-dihydropterin diphosphate <=> Dihydropteroate. 6-Hydroxymethyl-7,8-dihydropterin diphosphate + 4-Aminobenzoate <=> Diphosphate + Dihydropteroate (R03067, EC 2.5.1.15). Catalysed by dihydropteroate synthase: BU251_04900.
- Dihydropteroate <=> Dihydrofolate. ATP + Dihydropteroate + L-Glutamate <=> ADP + Orthophosphate + Dihydrofolate (R02237, EC 6.3.2.12, 6.3.2.17). Catalysed by dihydrofolate synthase / folylpolyglutamate synthase: BU251_08025.
- S-Adenosylmethioninamine <=> 5'-Methylthioadenosine. S-Adenosylmethioninamine + Putrescine <=> 5'-Methylthioadenosine + Spermidine (R01920, EC 2.5.1.16). Catalysed by spermidine synthase: BU251_07055.
- 5'-Methylthioadenosine <=> S-Methyl-5-thio-D-ribose 1-phosphate. 5'-Methylthioadenosine + Orthophosphate <=> Adenine + S-Methyl-5-thio-D-ribose 1-phosphate (R01402, EC 2.4.2.28). Catalysed by 5'-methylthioadenosine phosphorylase: BU251_05705; purine-nucleoside/S-methyl-5'-thioadenosine phosphorylase / adenosine deaminase: BU251_00485.
- S-Methyl-5-thio-D-ribose 1-phosphate <=> S-Methyl-5-thio-D-ribulose 1-phosphate (R04420, EC 5.3.1.23). Catalysed by methylthioribose-1-phosphate isomerase: BU251_06100, BU251_07930.
- alpha-D-Glucose 6-phosphate <=> beta-D-Glucose 6-phosphate (R02739, EC 5.3.1.9). Catalysed by glucose-6-phosphate isomerase: BU251_06840.
- L-Glutamate <=> L-Glutamyl-tRNA(Glu). tRNA(Glu) + L-Glutamate + ATP <=> L-Glutamyl-tRNA(Glu) + Diphosphate + AMP (R05578, EC 6.1.1.17). Catalysed by glutamyl-tRNA synthetase: BU251_09360.
- 2-Phosphoglycolate <=> Glycolate. 2-Phosphoglycolate + H2O <=> Glycolate + Orthophosphate (R01334, EC 3.1.3.18). Catalysed by phosphoglycolate phosphatase: BU251_00265.
- Uridine <=> alpha-D-Ribose 1-phosphate. Uridine + Orthophosphate <=> Uracil + alpha-D-Ribose 1-phosphate (R01876, EC 2.4.2.3). Catalysed by uridine phosphorylase: BU251_07935.
- L-Tyrosine <=> Iminoglycine. L-Tyrosine + S-Adenosyl-L-methionine + Reduced acceptor <=> Iminoglycine + 4-Cresol + 5'-Deoxyadenosine + L-Methionine + Acceptor (R10246, EC 4.1.99.19). Catalysed by 2-iminoacetate synthase: BU251_02030.
- 1,4-Dihydroxy-2-naphthoate + all-trans-Polyprenyl diphosphate <=> Demethylmenaquinol. all-trans-Polyprenyl diphosphate + 1,4-Dihydroxy-2-naphthoate <=> Demethylmenaquinol + Diphosphate + CO2 (R10757, EC 2.5.1.74). Catalysed by 1,4-dihydroxy-2-naphthoate polyprenyltransferase: BU251_03975.
- Demethylmenaquinol <=> Menaquinol. Demethylmenaquinol + S-Adenosyl-L-methionine <=> Menaquinol + S-Adenosyl-L-homocysteine (R09736, EC 2.1.1.163). Catalysed by demethylmenaquinone methyltransferase / 2-methoxy-6-polyprenyl-1,4-benzoquinol methylase: BU251_03510.
- 2-Methoxy-6-all-trans-polyprenyl-1,4-benzoquinol <=> 5-Methoxy-2-methyl-3-(all-trans-polyprenyl)benzene-1,4-diol. S-Adenosyl-L-methionine + 2-Methoxy-6-all-trans-polyprenyl-1,4-benzoquinol <=> S-Adenosyl-L-homocysteine + 5-Methoxy-2-methyl-3-(all-trans-polyprenyl)benzene-1,4-diol (R09737, EC 2.1.1.201). Catalysed by demethylmenaquinone methyltransferase / 2-methoxy-6-polyprenyl-1,4-benzoquinol methylase: BU251_03510.
- UDP-glucose <=> UDP-glucuronate. UDP-glucose + H2O + 2 NAD+ <=> UDP-glucuronate + 2 NADH + 2 H+ (R00286, EC 1.1.1.22). Catalysed by UDPglucose 6-dehydrogenase: BU251_02990.
- Cob(II)yrinate a,c diamide <=> Adenosyl cobyrinate a,c diamide. 2 ATP + 2 Cob(II)yrinate a,c diamide + [Reduced NADPH---hemoprotein reductase] <=> 2 Triphosphate + 2 Adenosyl cobyrinate a,c diamide + [Oxidized NADPH---hemoprotein reductase] (R12184, EC 2.5.1.17). Catalysed by cob(I)alamin adenosyltransferase: BU251_06800.
- Phenylacetic acid <=> Phenylacetyl-CoA. ATP + Phenylacetic acid + CoA <=> AMP + Diphosphate + Phenylacetyl-CoA (R02539, EC 6.2.1.30). Catalysed by phenylacetate-CoA ligase: BU251_04100.
- L-Leucine <=> 4-Methyl-2-oxopentanoate. L-Leucine + 2-Oxoglutarate <=> 4-Methyl-2-oxopentanoate + L-Glutamate (R01090, EC 2.6.1.42). Catalysed by branched-chain amino acid aminotransferase: BU251_06200, BU251_08115.
- Oxaloacetate <=> L-Aspartate. L-Aspartate + 2-Oxoglutarate <=> Oxaloacetate + L-Glutamate (R00355, EC 2.6.1.1). Catalysed by aspartate aminotransferase: BU251_03235.
- Indoleglycerol phosphate <=> Indole. Indoleglycerol phosphate <=> Indole + D-Glyceraldehyde 3-phosphate (R02340, EC 4.2.1.20). Catalysed by tryptophan synthase alpha chain: BU251_06015; tryptophan synthase beta chain: BU251_06020; tryptophan synthase beta chain: BU251_08145.
- Acetyl-CoA <=> 5-Methyl-5,6,7,8-tetrahydromethanopterin. Acetyl-CoA + 5,6,7,8-Tetrahydromethanopterin <=> CoA + 5-Methyl-5,6,7,8-tetrahydromethanopterin + CO (R09096). Catalysed by acetyl-CoA decarbonylase/synthase, CODH/ACS complex subunit delta: BU251_04950; acetyl-CoA decarbonylase/synthase, CODH/ACS complex subunit gamma: BU251_04965.
- 2-Amino-3-carboxymuconate semialdehyde <=> 2-Aminomuconate semialdehyde. 2-Amino-3-carboxymuconate semialdehyde <=> 2-Aminomuconate semialdehyde + CO2 (R04323, EC 4.1.1.45). Catalysed by aminocarboxymuconate-semialdehyde decarboxylase: BU251_07840.
- 3-Amino-2-oxopropyl phosphate <=> Pyridoxine phosphate. 3-Amino-2-oxopropyl phosphate + 1-Deoxy-D-xylulose 5-phosphate <=> Pyridoxine phosphate + Orthophosphate + 2 H2O (R05838, EC 2.6.99.2). Catalysed by pyridoxine 5-phosphate synthase: BU251_04890.
- Pyridoxine phosphate <=> Pyridoxal phosphate. Pyridoxine phosphate + Oxygen <=> Hydrogen peroxide + Pyridoxal phosphate (R00278, EC 1.4.3.5). Catalysed by pyridoxamine 5'-phosphate oxidase: BU251_05460.
- Dethiobiotin <=> Biotin. Dethiobiotin + Sulfur donor + 2 S-Adenosyl-L-methionine + 2 e- + 2 H+ <=> Biotin + 2 L-Methionine + 2 5'-Deoxyadenosine (R01078, EC 2.8.1.6). Catalysed by biotin synthase: BU251_02035.
- 7,8-Dihydroneopterin 3'-triphosphate <=> 6-Pyruvoyltetrahydropterin. 7,8-Dihydroneopterin 3'-triphosphate <=> 6-Pyruvoyltetrahydropterin + Triphosphate (R04286, EC 4.2.3.12). Catalysed by 6-pyruvoyltetrahydropterin/6-carboxytetrahydropterin synthase: BU251_01605.
- Ammonia <=> L-Glutamine. ATP + L-Glutamate + Ammonia <=> ADP + Orthophosphate + L-Glutamine (R00253, EC 6.3.1.2). Catalysed by glutamine synthetase: BU251_06845.
- (2R)-3-Sulfolactate <=> 3-Sulfopyruvate. (2R)-3-Sulfolactate + NAD+ <=> 3-Sulfopyruvate + NADH + H+ (R07136, EC 1.1.1.37). Catalysed by malate dehydrogenase: BU251_03260.
- L-Tyrosine <=> 3-(4-Hydroxyphenyl)pyruvate. L-Tyrosine + 2-Oxoglutarate <=> 3-(4-Hydroxyphenyl)pyruvate + L-Glutamate (R00734, EC 2.6.1.1, 2.6.1.9). Catalysed by aspartate aminotransferase: BU251_03235; histidinol-phosphate aminotransferase: BU251_03915.
- O-Phospho-L-homoserine <=> L-Threonine. O-Phospho-L-homoserine + H2O <=> L-Threonine + Orthophosphate (R01466, EC 4.2.3.1). Catalysed by threonine synthase: BU251_04805.
- GTP <=> (8S)-3',8-Cyclo-7,8-dihydroguanosine 5'-triphosphate. GTP + S-Adenosyl-L-methionine + Reduced acceptor <=> (8S)-3',8-Cyclo-7,8-dihydroguanosine 5'-triphosphate + 5'-Deoxyadenosine + L-Methionine + Acceptor (R09394, EC 4.1.99.22). Catalysed by GTP 3',8-cyclase: BU251_07775.
- (8S)-3',8-Cyclo-7,8-dihydroguanosine 5'-triphosphate <=> Precursor Z. (8S)-3',8-Cyclo-7,8-dihydroguanosine 5'-triphosphate + H2O <=> Precursor Z + Diphosphate (R11372, EC 4.6.1.17). Catalysed by cyclic pyranopterin monophosphate synthase: BU251_07770.
- Adenylated molybdopterin <=> Molybdoenzyme molybdenum cofactor. Adenylated molybdopterin + Molybdate <=> Molybdoenzyme molybdenum cofactor + AMP + H2O (R09735, EC 2.10.1.1). Catalysed by molybdopterin molybdotransferase: BU251_07780.
- D-Glucose 1-phosphate <=> CDP-glucose. CTP + D-Glucose 1-phosphate <=> Diphosphate + CDP-glucose (R00956, EC 2.7.7.33). Catalysed by glucose-1-phosphate cytidylyltransferase: BU251_04380.
- CDP-4-dehydro-6-deoxy-D-glucose <=> CDP-4-dehydro-3,6-dideoxy-D-glucose. CDP-4-dehydro-3,6-dideoxy-D-glucose + NAD+ + H2O <=> CDP-4-dehydro-6-deoxy-D-glucose + NADH + H+ (R03391, EC 1.17.1.1). Catalysed by CDP-4-dehydro-6-deoxyglucose reductase, E1: BU251_04390.
- CDP-4-dehydro-6-deoxy-D-glucose <=> CDP-4-dehydro-3,6-dideoxy-D-glucose. CDP-4-dehydro-3,6-dideoxy-D-glucose + NADP+ + H2O <=> CDP-4-dehydro-6-deoxy-D-glucose + NADPH + H+ (R03392, EC 1.17.1.1). Catalysed by CDP-4-dehydro-6-deoxyglucose reductase, E1: BU251_04390.
- CDP-3,6-dideoxy-D-glucose <=> CDP-3,6-dideoxy-D-mannose (R04266, EC 5.1.3.10). Catalysed by CDP-paratose 2-epimerase: BU251_04330.
- alpha-D-Galactose 1-phosphate + UDP-glucose <=> UDP-alpha-D-galactose + D-Glucose 1-phosphate. UDP-glucose + alpha-D-Galactose 1-phosphate <=> D-Glucose 1-phosphate + UDP-alpha-D-galactose (R00955, EC 2.7.7.12). Catalysed by UDPglucose--hexose-1-phosphate uridylyltransferase: BU251_04245, BU251_04250.
- 1-Acyl-sn-glycerol 3-phosphate <=> Phosphatidate. Phosphatidate + CoA <=> 1-Acyl-sn-glycerol 3-phosphate + Acyl-CoA (R02241, EC 2.3.1.51). Catalysed by 1-acyl-sn-glycerol-3-phosphate acyltransferase: BU251_05525.
- (S)-1-Pyrroline-5-carboxylate <=> L-Proline. L-Proline + NAD+ <=> (S)-1-Pyrroline-5-carboxylate + NADH + H+ (R01248, EC 1.5.1.2). Catalysed by pyrroline-5-carboxylate reductase: BU251_05710.
- 4-Amino-5-hydroxymethyl-2-methylpyrimidine diphosphate + 4-Methyl-5-(2-phosphooxyethyl)thiazole <=> Thiamin monophosphate. 4-Amino-5-hydroxymethyl-2-methylpyrimidine diphosphate + 4-Methyl-5-(2-phosphooxyethyl)thiazole <=> Diphosphate + Thiamin monophosphate (R03223, EC 2.5.1.3). Catalysed by thiamine-phosphate pyrophosphorylase: BU251_03765.
- 3-Phospho-D-glycerate <=> 3-Phosphonooxypyruvate. 3-Phospho-D-glycerate + NAD+ <=> 3-Phosphonooxypyruvate + NADH + H+ (R01513, EC 1.1.1.95). Catalysed by D-3-phosphoglycerate dehydrogenase / 2-oxoglutarate reductase: BU251_01095.
- Chorismate <=> Prephenate (R01715, EC 5.4.99.5). Catalysed by chorismate mutase / prephenate dehydratase: BU251_03920.
- Prephenate <=> Phenylpyruvate. Prephenate <=> Phenylpyruvate + H2O + CO2 (R01373, EC 4.2.1.51). Catalysed by chorismate mutase / prephenate dehydratase: BU251_03920.
- Phenylpyruvate <=> L-Phenylalanine. L-Phenylalanine + 2-Oxoglutarate <=> Phenylpyruvate + L-Glutamate (R00694, EC 2.6.1.1, 2.6.1.9). Catalysed by aspartate aminotransferase: BU251_03235; histidinol-phosphate aminotransferase: BU251_03915.
- Phosphatidate <=> CDP-diacylglycerol. CTP + Phosphatidate <=> Diphosphate + CDP-diacylglycerol (R01799, EC 2.7.7.41). Catalysed by phosphatidate cytidylyltransferase: BU251_01140.
- L-Arogenate <=> L-Phenylalanine. L-Arogenate <=> L-Phenylalanine + H2O + CO2 (R00691, EC 4.2.1.51). Catalysed by chorismate mutase / prephenate dehydratase: BU251_03920.
- Betaine aldehyde <=> Betaine. Betaine aldehyde + NAD+ + H2O <=> Betaine + NADH + 2 H+ (R02565, EC 1.2.1.8). Catalysed by betaine-aldehyde dehydrogenase: BU251_07915.
- Betaine aldehyde <=> Betaine. Betaine aldehyde + NADP+ + H2O <=> Betaine + NADPH + 2 H+ (R02566, EC 1.2.1.8). Catalysed by betaine-aldehyde dehydrogenase: BU251_07915.
- CO <=> Acetyl-CoA. Acetyl-CoA + Tetrahydrosarcinapterin <=> CoA + 5-Methyl-H4SPT + CO (R10219). Catalysed by acetyl-CoA decarbonylase/synthase, CODH/ACS complex subunit delta: BU251_04950; acetyl-CoA decarbonylase/synthase, CODH/ACS complex subunit gamma: BU251_04965.
- Starch <=> D-Glucose 1-phosphate. Starch + Orthophosphate <=> Amylose + D-Glucose 1-phosphate (R02111, EC 2.4.1.1). Catalysed by glycogen phosphorylase: BU251_02170; 4-alpha-glucanotransferase: BU251_04235.
- GDP-4-dehydro-6-deoxy-D-mannose <=> GDP-L-fucose. GDP-L-fucose + NADP+ <=> GDP-4-dehydro-6-deoxy-D-mannose + NADPH + H+ (R05692, EC 1.1.1.271). Catalysed by GDP-L-fucose synthase: BU251_02205, BU251_02230, BU251_02235, BU251_04415.
- Hexadecanoic acid <=> Palmitoyl-CoA. ATP + Hexadecanoic acid + CoA <=> AMP + Palmitoyl-CoA + Diphosphate (R01280, EC 6.2.1.3). Catalysed by long-chain-fatty-acid---CoA ligase: BU251_03635, BU251_07940.
- Ubiquinone + NADH + H+ => Ubiquinol + NAD+. Ubiquinone + NADH + H+ + 4 H+ <=> Ubiquinol + NAD+ + 4 H+ (R11945, EC 7.1.1.2). Catalysed by NADH-quinone oxidoreductase subunit H: BU251_04510.
- D-Ribose 5-phosphate <=> 5-Phospho-alpha-D-ribose 1-diphosphate. ATP + D-Ribose 5-phosphate <=> AMP + 5-Phospho-alpha-D-ribose 1-diphosphate (R01049, EC 2.7.6.1). Catalysed by ribose-phosphate pyrophosphokinase: BU251_00625.
- 2-Oxoadipate <=> Glutaryl-CoA. 2-Oxoadipate + CoA + NAD+ <=> Glutaryl-CoA + CO2 + NADH + H+ (R01933, EC 1.2.1.-). Catalysed by dihydrolipoyl dehydrogenase: BU251_03265.
- Malonyl-[acyl-carrier protein] + Hexadecanoyl-[acp] <=> 3-Oxostearoyl-[acp]. Hexadecanoyl-[acp] + Malonyl-[acyl-carrier protein] <=> 3-Oxostearoyl-[acp] + Acyl-carrier protein + CO2 (R07762, EC 2.3.1.179). Catalysed by 3-oxoacyl-[acyl-carrier-protein] synthase II: BU251_03285, BU251_03305, BU251_05395, BU251_07880.
- 3-Oxostearoyl-[acp] <=> (3R)-3-Hydroxyoctadecanoyl-[acyl-carrier protein]. 3-Oxostearoyl-[acp] + NADPH + H+ <=> (3R)-3-Hydroxyoctadecanoyl-[acyl-carrier protein] + NADP+ (R07763, EC 1.1.1.100). Catalysed by 3-oxoacyl-[acyl-carrier protein] reductase: BU251_03290, BU251_05405.
- (3R)-3-Hydroxyoctadecanoyl-[acyl-carrier protein] <=> (2E)-Octadecenoyl-[acp]. (3R)-3-Hydroxyoctadecanoyl-[acyl-carrier protein] <=> (2E)-Octadecenoyl-[acp] + H2O (R07764, EC 2.3.1.-, 4.2.1.-). Catalysed by 3-hydroxyacyl-[acyl-carrier-protein] dehydratase: BU251_03300.
- CoA <=> Acyl-carrier protein. CoA + Apo-[acyl-carrier protein] <=> Adenosine 3',5'-bisphosphate + Acyl-carrier protein (R01625, EC 2.7.8.7). Catalysed by holo-[acyl-carrier protein] synthase: BU251_04885.
- Propanoyl-CoA <=> Propanoyl phosphate. Propanoyl-CoA + Orthophosphate <=> Propanoyl phosphate + CoA (R00921, EC 2.3.1.8). Catalysed by phosphate acetyltransferase: BU251_02100.
- L-Glutamate <=> L-Glutamine. L-Glutamine + H2O <=> L-Glutamate + Ammonia (R00256, EC 3.5.1.2, 6.3.5.5). Catalysed by carbamoyl-phosphate synthase large subunit: BU251_01710, carB; carbamoyl-phosphate synthase small subunit: BU251_08280; phosphoribosylformylglycinamidine synthase subunit PurQ / glutaminase: BU251_07245.
- L-Glutamate <=> D-Glutamate (R00260, EC 5.1.1.3). Catalysed by glutamate racemase: BU251_01600.
- 2-Oxoglutarate <=> L-Glutamate. 2 L-Glutamate + NADP+ <=> L-Glutamine + 2-Oxoglutarate + NADPH + H+ (R00114, EC 1.4.1.13). Catalysed by glutamate synthase (NADPH) small chain: BU251_01725, gltD.
- (4R)-4-Hydroxy-2-oxoglutarate <=> L-erythro-4-Hydroxyglutamate. L-erythro-4-Hydroxyglutamate + 2-Oxoglutarate <=> (4R)-4-Hydroxy-2-oxoglutarate + L-Glutamate (R05052, EC 2.6.1.1). Catalysed by aspartate aminotransferase: BU251_03235.
- Ammonia <=> Hydroxylamine. Ammonia + NAD+ + H2O <=> Hydroxylamine + NADH + H+ (R00143, EC 1.7.99.1). Catalysed by hydroxylamine reductase: BU251_06240.
- Acetyl phosphate <=> Acetate. Acetyl phosphate + H2O <=> Acetate + Orthophosphate (R00317, EC 3.6.1.7). Catalysed by acylphosphatase: BU251_05865.
- Pyruvate <=> (R)-Lactate. (R)-Lactate + NAD+ <=> Pyruvate + NADH + H+ (R00704, EC 1.1.1.28). Catalysed by D-lactate dehydrogenase: BU251_07285.
- L-Cysteate <=> 3-Sulfopyruvate. L-Cysteate + 2-Oxoglutarate <=> 3-Sulfopyruvate + L-Glutamate (R02433, EC 2.6.1.1). Catalysed by aspartate aminotransferase: BU251_03235.
- D-Alanine <=> D-Alanyl-D-alanine. ATP + 2 D-Alanine <=> ADP + Orthophosphate + D-Alanyl-D-alanine (R01150, EC 6.3.2.4). Catalysed by D-alanine-D-alanine ligase: BU251_05730.
- 3-Sulfinylpyruvate <=> 3-Sulfino-L-alanine. 3-Sulfino-L-alanine + 2-Oxoglutarate <=> 3-Sulfinylpyruvate + L-Glutamate (R02619, EC 2.6.1.1). Catalysed by aspartate aminotransferase: BU251_03235.
- L-Cysteine + [Enzyme]-cysteine <=> [Enzyme]-S-sulfanylcysteine. [Enzyme]-cysteine + L-Cysteine <=> [Enzyme]-S-sulfanylcysteine + L-Alanine (R07460, EC 2.8.1.7). Catalysed by cysteine desulfurase: BU251_00355.
- Mercaptopyruvate <=> L-Cysteine. L-Cysteine + 2-Oxoglutarate <=> Mercaptopyruvate + Glutamate (R00896, EC 2.6.1.1). Catalysed by aspartate aminotransferase: BU251_03235.
- Phosphoenolpyruvate <=> Pyruvate. Nucleoside triphosphate + Pyruvate <=> NDP + Phosphoenolpyruvate (R02320, EC 2.7.1.40). Catalysed by pyruvate kinase: BU251_01215.
- 2-Oxoglutarate <=> Succinyl-CoA. 2-Oxoglutarate + CoA + NAD+ <=> Succinyl-CoA + CO2 + NADH + H+ (R08549, EC 1.2.1.105). Catalysed by dihydrolipoyl dehydrogenase: BU251_03265.
- D-Glutamate <=> D-Glutamine. D-Glutamine + H2O <=> D-Glutamate + Ammonia (R01579, EC 3.5.1.2). Catalysed by phosphoribosylformylglycinamidine synthase subunit PurQ / glutaminase: BU251_07245.
- Mandelonitrile <=> Prunasin. Prunasin + H2O <=> Mandelonitrile + D-Glucose (R02558, EC 3.2.1.21). Catalysed by beta-glucosidase: BU251_06515.
